One subsystem of Path2Models BMID000000142020, a genome-scale metabolic model of Taylorella equigenitalis (strain MCE9): 1 reaction and 1 gene.
The model assigns no subsystems; reactions are grouped by the KEGG pathway of their KEGG reaction, so a group may be only a fragment of its pathway. Arrows are two-way because the pipeline did not curate directions.

reaction | equation | compartment | EC | gene rule | PMID
sedoheptulose-7-phosphate:D-glyceraldehyde-3-phosphate glycolaldehydetransferase | sedoheptulose 7-phosphate(2-) + 1-deoxy-1-imino-D-erythrose 4-phosphate ⇌ 3-amino-3-deoxy-D-fructose 6-phosphate + D-ribose 5-phosphate | intracellular | 2.2.1.-, 2.2.1.1 | TEQUI_0352 | -

Subsystem: Biosynthesis of ansamycins